SRR9205563.asm1 (Gibbons-Lab/2021_microbiome_course_data): Histidine metabolism
Organism: an organism or community that the file does not name
19 reactions and 16 genes.
The model file names no subsystems; reactions are grouped by the subsystem or pathway that their identifiers have in BiGG, VMH, KEGG or MetaCyc, so a group may be only a fragment of its pathway.

1. Allantoate amidinohydrolase  reversible, EC 3.5.3.4
   Allantoate + H2O ⇌ (-)-Ureidoglycolate + Urea  (cytosol)

2. N Formyl L glutamate amidohydrolase
   N-Formyl-L-glutamate + H2O → Formate + L-Glutamate + H+  (cytosol)

3. Histidinol-phosphate transaminase, EC 2.6.1.9
   L-Glutamate + 3-(Imidazol-4-yl)-2-oxopropyl phosphate → 2-Oxoglutarate + L-Histidinol phosphate  (cytosol)
   Genes: k141_61_62 or k141_69_24 or (k141_49_57 and k141_69_24)

4. Histidinol-phosphatase, EC 3.1.3.15
   H2O + L-Histidinol phosphate → L-Histidinol + Phosphate  (cytosol)
   Genes: k141_61_61 or k141_97_42

5. Histidinol dehydrogenase, cytosol, EC 1.1.1.23
   H2O + L-Histidinol + 2 NAD+ → 3 H+ + L-Histidine + 2 NADH  (cytosol)
   Genes: k141_61_63

6. Histidase r, EC 4.3.1.3
   L-Histidine → Ammonium + Urocanate  (cytosol)
   Genes: k141_102_15

7. Urocanase, EC 4.2.1.49
   H2O + Urocanate → 4-Imidazolone-5-propanoate  (cytosol)
   Genes: k141_102_19

8. Imidazolonepropionase, EC 3.5.2.7
   4-Imidazolone-5-propanoate + H2O → N-Formimidoyl-L-glutamate  (cytosol)
   Genes: k141_102_17

9. Formimidoyltransferase cyclodeaminase, EC 2.1.2.5, 4.3.1.4
   N-Formimidoyl-L-glutamate + 5,6,7,8-Tetrahydrofolate → 5-Formiminotetrahydrofolate + L-Glutamate  (cytosol)
   Genes: k141_102_18

10. Histidinol dehydrogenase, EC 1.1.1.23
   H2O + L-Histidinol + 2 NAD+ → 3 H+ + L-Histidine + 2 NADH  (cytosol)
   Genes: k141_61_63

11. Histidinol dehydrogenase step (Histidinal forming)
   L-Histidinol + NAD+ ⇌ H+ + L-histidinal + NADH  (cytosol)
   Genes: k141_61_63

12. Histidinol dehydrogenase (histidine forming)
   H2O + L-histidinal + NAD+ → 2 H+ + L-Histidine + NADH  (cytosol)
   Genes: k141_61_63

13. Phosphoribosylpyrophosphate synthetase, EC 2.7.6.1
   ATP + Alpha-D-Ribose 5-phosphate ⇌ AMP + H+ + 5-Phospho-alpha-D-ribose 1-diphosphate  (cytosol)
   Genes: k141_72_60

14. ATP phosphoribosyltransferase, EC 2.4.2.17
   ATP + 5-Phospho-alpha-D-ribose 1-diphosphate → Diphosphate + 1-(5-Phosphoribosyl)-ATP  (cytosol)
   Genes: k141_61_64

15. Phosphoribosyl-ATP pyrophosphatase, EC 3.6.1.31
   H2O + 1-(5-Phosphoribosyl)-ATP → H+ + Diphosphate + 1-(5-Phosphoribosyl)-AMP  (cytosol)
   Genes: k141_57_111 or k141_61_63 or k141_69_21

16. Phosphoribosyl-AMP cyclohydrolase, EC 3.5.4.19
   H2O + 1-(5-Phosphoribosyl)-AMP → 1-(5-Phosphoribosyl)-5-[(5-phosphoribosylamino)methylideneamino]imidazole-4-carboxamide  (cytosol)
   Genes: k141_61_63 or k141_69_21

17. 1-(5-phosphoribosyl)-5-[(5-phosphoribosylamino)methylideneamino)imidazole-4-carboxamide isomerase, EC 5.3.1.16
   1-(5-Phosphoribosyl)-5-[(5-phosphoribosylamino)methylideneamino]imidazole-4-carboxamide ⇌ 5-[(5-phospho-1-deoxyribulos-1-ylamino)methylideneamino]-1-(5-phosphoribosyl)imidazole-4-carboxamide  (cytosol)
   Genes: k141_69_23

18. Imidazole-glycerol-3-phosphate synthase, EC 2.4.2.-, 4.1.3.-
   L-Glutamine + 5-[(5-phospho-1-deoxyribulos-1-ylamino)methylideneamino]-1-(5-phosphoribosyl)imidazole-4-carboxamide → 5-Amino-1-(5-Phospho-D-ribosyl)imidazole-4-carboxamide + D-erythro-1-(Imidazol-4-yl)glycerol 3-phosphate + L-Glutamate + H+  (cytosol)
   Genes: k141_69_22 or k141_69_24 or (k141_69_22 and k141_69_24)

19. Imidazoleglycerol-phosphate dehydratase, EC 4.2.1.19
   D-erythro-1-(Imidazol-4-yl)glycerol 3-phosphate → H2O + 3-(Imidazol-4-yl)-2-oxopropyl phosphate  (cytosol)
   Genes: k141_61_61

Genes: k141_61_64, k141_102_18, k141_61_63, k141_102_15, k141_61_61, k141_97_42, k141_61_62, k141_69_24, k141_49_57, k141_69_22, k141_102_17, k141_69_21, k141_57_111, k141_69_23, k141_72_60, k141_102_19